One subsystem of DF (cumbof/muODE), a genome-scale metabolic model of an organism or community that the file does not name: 3 reactions and 2 genes.

- H2O + NAD + AIR -> 4 H+ + NADH + 2 Formate + 4-Amino-5-phosphomethyl-2-methylpyrimidine in the cytosol. 4-amino-2-methyl-5-phosphomethylpyrimidine synthetase (EC 4.1.99.17), encoded by CP102279_1_1337.
- H+ + ATP + 4-Amino-5-phosphomethyl-2-methylpyrimidine <-> ADP + 4-Amino-2-methyl-5-diphosphomethylpyrimidine in the cytosol. ATP:4-amino-2-methyl-5-phosphomethylpyrimidine phosphotransferase (EC 2.7.4.7), encoded by CP102279_1_2351.
- S-Adenosyl-L-methionine + AIR -> 2 H+ + Formate + L-Methionine + 4-Amino-5-phosphomethyl-2-methylpyrimidine + 5'-Deoxyadenosine + CO in the cytosol. thiC (gene name) (EC 4.1.99.17), encoded by CP102279_1_1337.

Subsystem: 4-amino-2-methyl-5-diphosphomethylpyrimidine biosynthesis